Mycoplasma_pneumoniae_M129_SEED_model (dengxiao01/model_contorl), a genome-scale metabolic model of Mycoplasmoides pneumoniae M129: subsystems with one or two reactions
The model file names no subsystems; reactions are grouped by the subsystem or pathway that their identifiers have in BiGG, VMH, KEGG or MetaCyc, so a group may be only a fragment of its pathway.

1. mnxr100024c3, EC 6.3.1.2
   ATP + NH4(+) + L-glutamate => H(+) + L-glutamine + ADP + phosphate  (cytoplasm)
Subsystem: Glutamate metabolism;Nitrogen metabolism

1. mnxr100413c3, EC 3.1.4.46
   sn-glycero-3-phospho-(1'-rac-glycerol) + H2O <=> H(+) + sn-glycerol 3-phosphate + glycerol  (cytoplasm)
   Genes: peg.420 or peg.567
Subsystem: Lipid Metabolism

1. mnxr100482c3, EC 4.2.1.1
   CO2 + H2O <=> H(+) + hydrogencarbonate  (cytoplasm)
Subsystem: Nitrogen metabolism

1. mnxr100939c2c3
   PMF [extracellular region] + K(+) [cytoplasm] <=> PMF [cytoplasm] + K(+) [extracellular region]
   Genes: peg.460 and peg.461
Subsystem: Transport, Golgi Apparatus

1. mnxr101887c3, EC 2.7.1.23
   dTDP + H(+) + NADP(+) <=> dTTP + NAD(+)  (cytoplasm)
   Genes: peg.267
Subsystem: Nucleotides and nucleic acids

1. mnxr102137c3, EC 2.1.3.3, 2.1.3.6
   carbamoyl phosphate + L-ornithine => H(+) + L-citrulline + phosphate  (cytoplasm)
   Genes: peg.306
2. mnxr154721c3, EC 3.5.3.15, 3.5.3.6
   L-arginine + H2O => NH4(+) + L-citrulline  (cytoplasm)
   Genes: (peg.304 and peg.305) or peg.561
Subsystem: Arginine and proline metabolism

1. mnxr102428c3, EC 1.2.4.1, 2.2.1.6, 4.1.1.1
   H(+) + pyruvate + thiamine diphosphate => CO2 + 2-(1-hydroxyethyl)thiamine diphosphate  (cytoplasm)
   Genes: peg.392 and peg.393
Subsystem: Glycolysis/Gluconeogensis/Butanoate metabolism

1. mnxr102547c3, EC 5.4.2.1, 5.4.2.11, 5.4.2.12
   (2R)-2-phosphoglycerate <=> (2R)-3-phosphoglycerate  (cytoplasm)
   Genes: peg.629
Subsystem: Glycolysis/Gluconeogenesis/Entner-Doudoroff pathway

1. mnxr105160c3, EC 2.7.4.13, 2.7.4.14, 2.7.4.4, 2.7.4.9
   dUMP + ATP <=> ADP + dUDP  (cytoplasm)
   Genes: peg.633
Subsystem: Nucleotides

1. mnxr106812c3, EC 2.2.1.1
   beta-D-fructose 6-phosphate + D-glyceraldehyde 3-phosphate <=> D-xylulose 5-phosphate + D-erythrose 4-phosphate  (cytoplasm)
   Genes: peg.82
Subsystem: Carbon fixation in photosynthetic organisms

1. mnxr108820c3, EC 3.5.99.-
   (S)-2-amino-6-oxoheptanedioate => H(+) + (S)-2,3,4,5-tetrahydrodipicolinate + H2O  (cytoplasm)
   Genes: none (spontaneous)
Subsystem: Lysine biosynthesis

1. mnxr111054c3, EC 1.1.1.262
   (2S)-2-amino-3-oxo-4-(phosphooxy)butanoate + H(+) => 3-amino-2-oxopropyl phosphate + CO2  (cytoplasm)
   Genes: none (spontaneous)
2. mnxr146193c3, EC 4.3.3.6
   D-ribulose 5-phosphate + L-glutamine + D-glyceraldehyde 3-phosphate => pyridoxal 5'-phosphate + H(+) + L-glutamate + phosphate + 3 H2O  (cytoplasm)
Subsystem: Vitamin B6 metabolism

1. mnxr127022c3, EC 2.3.1.15
   octadecanoyl-CoA + sn-glycerol 3-phosphate => CoA + 1-octadecanoyl-sn-glycero-3-phosphate  (cytoplasm)
   Genes: peg.350 and peg.547
Subsystem: superpathway of phospholipid biosynthesis I (bacteria)

1. mnxr134600c3
   (S)-5-hydroxyisourate + H2O => CO2 + allantoin  (cytoplasm)
   Genes: none (spontaneous)
Subsystem: Purine catabolism

1. mnxr145083c3, EC 6.1.1.17, 6.1.1.24
   ATP + L-glutamate + a tRNAglu => diphosphate + AMP + L-Glutamyl-tRNA-Glu  (cytoplasm)
   Genes: peg.679
Subsystem: Porphyrin and chlorophyll metabolism

1. mnxr145439c3, EC 2.7.7.63, 6.3.1.20
   diphosphate + (R)-lipoyl-5'-AMP <=> H(+) + ATP + (R)-lipoate  (cytoplasm)
   Genes: peg.389
Subsystem: Lipoic acid metabolism

1. mnxr145557c3, EC 2.3.1.39, 2.3.1.85, 2.3.1.86
   malonyl-CoA + ACP <=> CoA + Malonyl-acyl-carrierprotein-  (cytoplasm)
Subsystem: Fatty acid biosynthesis

1. mnxr145593c3, EC 1.8.4.13, 1.8.4.14, 1.8.4.5
   L-methionine S-oxide + Thioredoxin <=> trdox + L-methionine + H2O  (cytoplasm)
   Genes: peg.608
Subsystem: Cysteine and methionine metabolism

1. mnxr145948c3, EC 2.7.1.11, 2.7.1.144, 2.7.1.56
   D-tagatofuranose 1,6-bisphosphate + H(+) + ADP <=> D-tagatofuranose 6-phosphate + ATP  (cytoplasm)
   Genes: peg.302
Subsystem: Galactose metabolism

1. mnxr146642c3, EC 5.1.3.2, 5.1.3.7
   UDP-N-acetyl-alpha-D-galactosamine <=> UDP-N-acetyl-alpha-D-glucosamine  (cytoplasm)
   Genes: peg.257
2. mnxr190527c3, EC 2.3.1.4
   alpha-D-glucosamine 6-phosphate + acetyl-CoA => N-acetyl-alpha-D-glucosamine 6-phosphate + H(+) + CoA  (cytoplasm)
Subsystem: Aminosugars metabolism

1. mnxr152761c3, EC 5.4.2.3
   N-acetyl-alpha-D-glucosamine 6-phosphate <=> N-acetyl-D-mannosamine 1-phosphate  (cytoplasm)
2. mnxr146658c3, EC 2.7.7.23
   UTP + H(+) + N-acetyl-D-mannosamine 1-phosphate <=> UDP-N-acetyl-alpha-D-glucosamine + diphosphate  (cytoplasm)
Subsystem: Amino sugar and nucleotide sugar metabolism

1. mnxr147608c3, EC 1.4.1.18
   2-Aminoadipate 6-semialdehyde => L-1-piperideine-6-carboxylate + H2O  (cytoplasm)
   Genes: none (spontaneous)
Subsystem: Tropane, piperidine and pyridine alkaloid biosynthesis

1. mnxr151999c3, EC 2.4.1.187
   UDP-N-acetyl-alpha-D-mannosamine + N-acetyl-alpha-D-glucosaminyl-di-trans,octa-cis-undecaprenyl diphosphate <=> UDP + H(+) + N-acetyl-beta-D-mannosaminyl-(1->4)-N-acetyl-alpha-D-glucosaminyl di-trans,octa-cis-undecaprenyl diphosphate  (cytoplasm)
Subsystem: poly(ribitol phosphate) wall teichoic acid biosynthesis I (B. subtilis)

1. mnxr152166c3, EC 2.7.7.23, 2.7.7.64, 2.7.7.9
   UTP + alpha-D-glucose 1-phosphate + H(+) <=> UDP-alpha-D-glucose + diphosphate  (cytoplasm)
   Genes: peg.668
Subsystem: Pentose and glucuronate interconversions

1. mnxr152229c3, EC 2.4.1.52
   45 UDP + Prenol-45n teichoic acid-glucose substituted <=> 45 UDP-alpha-D-glucose + Prenol-45n teichoic acid  (cytoplasm)
Subsystem: Cell wall biosynthesis

1. mnxr152254c3, EC 5.1.3.2
   UDP-alpha-D-glucose <=> UDP-alpha-D-galactose  (cytoplasm)
   Genes: peg.257
Subsystem: Nucleotide sugar metabolism

1. mnxr152763c3, EC 2.7.8.33
   N-acetyl-alpha-D-glucosaminyl-di-trans,octa-cis-undecaprenyl diphosphate + UMP <=> UDP-N-acetyl-alpha-D-glucosamine + all-trans-undecaprenyl phosphate  (cytoplasm)
Subsystem: enterobacterial common antigen biosynthesis

1. mnxr152859c3, EC 2.7.8.-, 2.7.8.7
   adenosine 3',5'-bisphosphate + ACP <=> apo-ACP + CoA  (cytoplasm)
   Genes: peg.298
Subsystem: Pantothenate and CoA biosynthesis

1. mnxr153054c3, EC 2.3.1.193, 2.7.1.1, 2.7.1.2, 2.7.11.24, 3.1.3.1, 3.1.3.2, 3.1.3.29, 3.4.21.53, 3.6.1.-, 3.6.1.15, 3.6.1.3, 3.6.1.5, 3.6.1.8, 3.6.2.1, 3.6.3.1, 3.6.3.10, 3.6.3.11, 3.6.3.12, 3.6.3.14, 3.6.3.15, 3.6.3.16, 3.6.3.17, 3.6.3.18, 3.6.3.19, 3.6.3.2, 3.6.3.20, 3.6.3.21, 3.6.3.22, 3.6.3.23, 3.6.3.24, 3.6.3.25, 3.6.3.26, 3.6.3.27, 3.6.3.28, 3.6.3.29, 3.6.3.3, 3.6.3.30, 3.6.3.31, 3.6.3.32, 3.6.3.33, 3.6.3.34, 3.6.3.35, 3.6.3.36, 3.6.3.37, 3.6.3.38, 3.6.3.39, 3.6.3.4, 3.6.3.40, 3.6.3.41, 3.6.3.42, 3.6.3.43, 3.6.3.44, 3.6.3.46, 3.6.3.47, 3.6.3.48, 3.6.3.49, 3.6.3.5, 3.6.3.50, 3.6.3.51, 3.6.3.52, 3.6.3.53, 3.6.3.54, 3.6.3.55, 3.6.3.6, 3.6.3.7, 3.6.3.8, 3.6.3.9, 3.6.4.1, 3.6.4.10, 3.6.4.11, 3.6.4.12, 3.6.4.13, 3.6.4.2, 3.6.4.3, 3.6.4.4, 3.6.4.5, 3.6.4.6, 3.6.4.7, 3.6.4.8, 3.6.4.9, 5.6.1.1, 5.6.1.7, 5.6.1.8, 7.1.2.1, 7.1.2.2, 7.6.2.1, 7.6.2.2
   ATP + H2O => H(+) + ADP + phosphate  (cytoplasm)
   Genes: none (spontaneous)
Subsystem: Biomass and maintenance functions

1. mnxr153145c3, EC 2.7.2.2
   carbamoyl phosphate + 2 H(+) + ADP => CO2 + ATP + NH4(+)  (cytoplasm)
   Genes: peg.307
Subsystem: Nucleotide metabolism: Purine metabolism

1. mnxr153519c3, EC 4.1.2.13, 4.1.2.40
   beta-D-fructose 1,6-bisphosphate <=> D-glyceraldehyde 3-phosphate + dihydroxyacetone phosphate  (cytoplasm)
   Genes: peg.25
Subsystem: Methane metabolism

1. mnxr153621c3, EC 6.3.3.2
   5-formyltetrahydrofolate + ATP => ADP + 5,10-methenyltetrahydrofolate + phosphate  (cytoplasm)
   Genes: peg.348
Subsystem: One carbon pool by folate

1. mnxr153689c3, EC 2.7.7.39
   CTP + H(+) + sn-glycerol 3-phosphate <=> diphosphate + CDP-glycerol  (cytoplasm)
Subsystem: Teichoic acid biosynthesis

1. mnxr153703c3
   L-glutamate 5-semialdehyde => (S)-1-pyrroline-5-carboxylate + H(+) + H2O  (cytoplasm)
   Genes: none (spontaneous)
Subsystem: Proline Metabolism

1. mnxr188117c3, EC 2.1.2.1
   (6R)-5,10-methylene-5,6,7,8-tetrahydrofolate + glycine + H2O <=> (6S)-5,6,7,8-tetrahydrofolate + L-serine  (cytoplasm)
   Genes: peg.577
Subsystem: Glycine and Serine Metabolism

1. mnxr188121c3, EC 2.7.4.8
   GMP + dATP <=> GDP + dADP  (cytoplasm)
   Genes: peg.246
Subsystem: Purine and Pyrimidine Biosynthesis

1. mnxr188373c3, EC 2.5.1.6
   ATP + L-methionine + H2O => (S)-S-adenosyl-L-methionine + diphosphate + phosphate  (cytoplasm)
   Genes: peg.60
Subsystem: Methionine Metabolism

1. mnxr188381c3, EC 4.6.1.12
   CMP + 2-C-methyl-D-erythritol 2,4-cyclic diphosphate <=> 4-CDP-2-C-methyl-D-erythritol 2-phosphate  (cytoplasm)
   Genes: peg.674
Subsystem: Biosynthesis of steroids

1. mnxr188493c3, EC 2.4.2.12
   5-phospho-alpha-D-ribose 1-diphosphate + H(+) + nicotinamide <=> diphosphate + beta-nicotinamide D-ribonucleotide  (cytoplasm)
   Genes: peg.47
2. mnxr95841c3, EC 2.7.7.1, 2.7.7.18
   diphosphate + NAD(+) <=> H(+) + beta-nicotinamide D-ribonucleotide + ATP  (cytoplasm)
Subsystem: Nicotinate and nicotinamide metabolism

1. mnxr188589c3, EC 1.2.1.-, 1.2.1.25, 1.2.4.4, 1.8.1.4, 2.3.1.168
   NADH + (2S)-2-methylbutanoyl-CoA + CO2 <=> (S)-3-methyl-2-oxopentanoate + CoA + NAD(+)  (cytoplasm)
2. mnxr191144c3, EC 1.4.1.20, 1.4.1.8, 1.4.1.9
   NADH + H(+) + 4-methyl-2-oxopentanoate + NH4(+) <=> L-leucine + NAD(+) + H2O  (cytoplasm)
Subsystem: Valine, leucine and isoleucine degradation

1. mnxr188623c3, EC 2.3.1.-, 2.3.1.222, 2.3.1.8
   propanoyl-CoA + phosphate <=> propanoyl phosphate + CoA  (cytoplasm)
   Genes: peg.428
2. mnxr95897c3, EC 2.7.2.1, 2.7.2.14, 2.7.2.15, 2.7.2.7
   propanoate + ATP <=> propanoyl phosphate + ADP  (cytoplasm)
   Genes: peg.534
Subsystem: Propanoate metabolism

1. mnxr188712c3, EC 3.2.-.-, 4.2.1.70
   alpha-D-ribose 5-phosphate + uracil <=> 2 H(+) + psi-UMP + H2O  (cytoplasm)
   Genes: peg.196 or (peg.292 and peg.549)
Subsystem: Translation

1. mnxr189826c3, EC 2.7.6.1
   alpha-D-ribose 5-phosphate + ATP <=> 5-phospho-alpha-D-ribose 1-diphosphate + 3 H(+) + AMP  (cytoplasm)
   Genes: peg.73
Subsystem: Histidine metabolism

1. mnxr190231c3, EC 6.2.1.3
   octadecanoate + ATP + CoA => octadecanoyl-CoA + diphosphate + AMP  (cytoplasm)
Subsystem: Fatty acid activation

1. mnxr190515c3, EC 6.4.1.2
   acetyl-CoA + ATP + hydrogencarbonate <=> malonyl-CoA + H(+) + ADP + phosphate  (cytoplasm)
Subsystem: Membrane Lipid Metabolism

1. mnxr190736c3, EC 3.1.3.7, 3.1.3.97
   adenosine 3',5'-bisphosphate + H2O => AMP + phosphate  (cytoplasm)
2. mnxr95828c3, EC 3.4.11.1, 3.4.11.2, 3.4.11.23, 3.4.13.-, 3.4.13.18
   glycine + L-cysteine <=> L-cysteinylglycine + H2O  (cytoplasm)
   Genes: peg.186 or peg.470 or peg.573
Subsystem: Cysteine Metabolism

1. mnxr191073c3, EC 4.1.2.13
   beta-D-fructose 1-phosphate <=> D-glyceraldehyde + dihydroxyacetone phosphate  (cytoplasm)
   Genes: peg.25
Subsystem: Fructose and mannose metabolism

1. mnxr192610c3, EC 2.7.1.26
   FMN + H(+) + ADP <=> riboflavin + ATP  (cytoplasm)
   Genes: peg.158
2. mnxr192639c3, EC 2.7.7.2
   FMN + H(+) + ATP => FAD + diphosphate  (cytoplasm)
   Genes: peg.158
Subsystem: Riboflavin metabolism

1. mnxr95693c3, EC 2.6.1.21, 5.1.1.1
   D-alanine <=> L-alanine  (cytoplasm)
Subsystem: Alanine and Aspartate Metabolism

1. mnxr95851c3, EC 1.1.1.381
   (2S)-2-amino-3-oxobutanoate + H(+) => aminoacetone + CO2  (cytoplasm)
   Genes: none (spontaneous)
Subsystem: Threonine and Lysine Metabolism

1. mnxr95853c3
   6-amino-2-oxohexanoate => Delta(1)-piperideine-2-carboxylate + H2O  (cytoplasm)
   Genes: none (spontaneous)
Subsystem: Lysine metabolism

1. mnxr96142c3, EC 4.1.1.-
   (S)-2-oxo-4-hydroxy-4-carboxy-5-ureidoimidazoline + H(+) => CO2 + allantoin  (cytoplasm)
   Genes: none (spontaneous)
Subsystem: Alternate Carbon and Nitrogen source, Nucleotide Metabolism